One subsystem of Lactobacillus reuteri strain KLR3006 (Tjmoutinho/Lactobacillus), a genome-scale metabolic model of Limosilactobacillus reuteri: 3 reactions and 3 genes.
The model file names no subsystems; reactions are grouped by the subsystem or pathway that their identifiers have in BiGG, VMH, KEGG or MetaCyc, so a group may be only a fragment of its pathway.

1. glutamate racemase, EC 5.1.1.3
   L-Glutamate ⇌ D-Glutamate  (cytosol)
   Genes: 1598_._307_._peg_._875 or 1598_._307_._peg_._2015

2. UDP-N-acetylmuramoyl-L-alanine:D-glutamate ligase(ADP-forming), EC 6.3.2.9
   ATP + D-Glutamate + UDP-N-acetylmuramoyl-L-alanine → ADP + Phosphate + H+ + UDP-N-acetylmuramoyl-L-alanyl-D-glutamate  (cytosol)
   Genes: 1598_._307_._peg_._71

3. UDP-N-acetylmuramate:L-alanine ligase (ADP-forming), EC 6.3.2.8
   ATP + L-Alanine + UDP-MurNAc → ADP + Phosphate + H+ + UDP-N-acetylmuramoyl-L-alanine  (cytosol)

Genes: 1598_._307_._peg_._71, 1598_._307_._peg_._875, 1598_._307_._peg_._2015

Subsystem: D-Glutamine and D-glutamate metabolism